Cardiolipin Biosynthesis CL(i-12:0/i-15:0/a-17:0/a-15:0) (SMP0052088, PW052996)

Organism: Homo sapiens
Category: Disease

Description
Cardiolipin (CL) is an important component of the inner mitochondrial membrane where it constitutes about 20% of the total lipid composition. It is essential for the optimal function of numerous enzymes that are involved in mitochondrial energy metabolism. (Wikipedia) Cardiolipin biosynthesis occurs mainly in the mitochondria, but there also exists an alternative synthesis route for CDP-diacylglycerol that takes place in the endoplasmic reticulum. This second route may supplement this pathway. All membrane-localized enzymes are coloured dark green in the image. First, dihydroxyacetone phosphate (or glycerone phosphate) from glycolysis is used by the cytosolic enzyme glycerol-3-phosphate dehydrogenase [NAD(+)] to synthesize sn-glycerol 3-phosphate. Second, the mitochondrial outer membrane enzyme glycerol-3-phosphate acyltransferase esterifies an acyl-group to the sn-1 position of sn-glycerol 3-phosphate to form 1-acyl-sn-glycerol 3-phosphate (lysophosphatidic acid or LPA). Third, the enzyme 1-acyl-sn-glycerol-3-phosphate acyltransferase converts LPA into phosphatidic acid (PA or 1,2-diacyl-sn-glycerol 3-phosphate) by esterifying an acyl-group to the sn-2 position of the glycerol backbone. PA is then transferred to the inner mitochondrial membrane to continue cardiolipin synthesis. Fourth, magnesium-dependent phosphatidate cytidylyltransferase catalyzes the conversion of PA into CDP-diacylglycerol. Fifth, CDP-diacylglycerol--glycerol-3-phosphate 3-phosphatidyltransferase synthesizes phosphatidylglycerophosphate (PGP). Sixth, phosphatidylglycerophosphatase and protein-tyrosine phosphatase dephosphorylates PGP to form phosphatidylglycerol (PG). Last, cardiolipin synthase catalyzes the synthesis of cardiolipin by transferring a phosphatidyl group from a second CDP-diacylglycerol to PG. It requires a divalent metal cation cofactor. Newly synthesized cardiolipins undergo remodeling, a process carried out by the enzyme tafazzin. A mutated tafazzin gene disrupts this post-synthetic remodeling and causes Barth syndrome (BTHS), an X-linked human disease (PMID: 16973164). BTHS patients seem to lack acyl specificity and consequently, many potential cardiolipin species can exist (PMID: 16226238).

Reactions
1. NADH + Dihydroxyacetone phosphate + Hydrogen Ion => NAD + Glycerol 3-phosphate; catalysed by Glycerol-3-phosphate dehydrogenase [NAD(+)], cytoplasmic (GPD1)
2. Isododecanoyl-CoA + Glycerol 3-phosphate => Coenzyme A + LPA(i-12:0/0:0); catalysed by Glycerol-3-phosphate acyltransferase 1, mitochondrial (GPAM)
3. LPA(i-12:0/0:0) + Isopentadecanoyl-CoA => Coenzyme A + PA(i-12:0/i-15:0); catalysed by 1-acyl-sn-glycerol-3-phosphate acyltransferase epsilon (AGPAT5)
4. Cytidine triphosphate + PA(i-12:0/i-15:0) => Pyrophosphate + CDP-DG(i-12:0/i-15:0); catalysed by Phosphatidate cytidylyltransferase 2 (CDS2); EC 2.7.7.41
5. Glycerol 3-phosphate + CDP-DG(i-12:0/i-15:0) => PGP(i-12:0/i-15:0) + Cytidine monophosphate; catalysed by CDP-diacylglycerol--glycerol-3-phosphate 3-phosphatidyltransferase, mitochondrial (PGS1); EC 2.7.8.5
6. PGP(i-12:0/i-15:0) + Water => PG(i-12:0/i-15:0) + Phosphate; catalysed by Phosphatidylglycerophosphatase and protein-tyrosine phosphatase 1 (PTPMT1)
7. CDP-DG(a-17:0/a-15:0) + PG(i-12:0/i-15:0) => Cytidine monophosphate + CL(i-12:0/i-15:0/a-17:0/a-15:0); catalysed by Cardiolipin synthase (CRLS1)

Linked pathways
Glycolysis via Dihydroxyacetone phosphate

Proteins
Phosphatidate cytidylyltransferase 2 (CDS2, O95674); Cardiolipin synthase (CRLS1, Q9UJA2); CDP-diacylglycerol--glycerol-3-phosphate 3-phosphatidyltransferase, mitochondrial (PGS1, Q32NB8); Glycerol-3-phosphate acyltransferase 1, mitochondrial (GPAM, Q9HCL2); Glycerol-3-phosphate dehydrogenase [NAD(+)], cytoplasmic (GPD1, P21695); Phosphatidylglycerophosphatase and protein-tyrosine phosphatase 1 (PTPMT1, Q8WUK0); 1-acyl-sn-glycerol-3-phosphate acyltransferase epsilon (AGPAT5, Q9NUQ2)

Metabolites
CDP-DG(a-17:0/a-15:0); CDP-DG(i-12:0/i-15:0); CL(i-12:0/i-15:0/a-17:0/a-15:0); Coenzyme A; Cytidine monophosphate; Cytidine triphosphate; Dihydroxyacetone phosphate; Glycerol 3-phosphate; Hydrogen Ion; Isododecanoyl-CoA; Isopentadecanoyl-CoA; LPA(i-12:0/0:0); NAD; NADH; PA(i-12:0/i-15:0); PG(i-12:0/i-15:0); PGP(i-12:0/i-15:0); Phosphate; Pyrophosphate; Water

References
PMID 16678169, PMID 21173190, PMID 22409430, PMID 18238778, PMID 16460752, PMID 24549054, PMID 7772607, PMID 14702039, PMID 17974005